bin55.fa_assembly.RAST.mdl (vicru93/Community-scale-metabolic-modelling-in-AD): Cysteine and methionine metabolism
Organism: an organism or community that the file does not name
18 reactions and 23 genes.
The model file names no subsystems; reactions are grouped by the subsystem or pathway that their identifiers have in BiGG, VMH, KEGG or MetaCyc, so a group may be only a fragment of its pathway.

- Acetyl-CoA + L-Serine -> CoA + O-Acetyl-L-serine in the cytosol. acetyl-CoA:L-serine O-acetyltransferase (EC 2.3.1.30), encoded by bin55.fa_assembly.RAST.CDS.1853_mRNA and bin55.fa_assembly.RAST.CDS.1853.
- H2S + O-Acetyl-L-serine -> Acetate + L-Cysteine in the cytosol. O3-acetyl-L-serine:hydrogen-sulfide 2-amino-2-carboxyethyltransferase (EC 2.5.1.47, 2.5.1.65), encoded by bin55.fa_assembly.RAST.CDS.1854_mRNA and bin55.fa_assembly.RAST.CDS.1854.
- 2-Oxoglutarate + L-Cysteine <-> L-Glutamate + Mercaptopyruvate in the cytosol. L-Cysteine:2-oxoglutarate aminotransferase (EC 2.6.1.1, 2.6.1.3), encoded by bin55.fa_assembly.RAST.CDS.1810 and bin55.fa_assembly.RAST.CDS.1537 and bin55.fa_assembly.RAST.CDS.1810_mRNA.
- 2-Oxoglutarate + L-Cysteate <-> L-Glutamate + 3-Sulfopyruvate in the cytosol. L-Cysteate:2-oxoglutarate aminotransferase (EC 2.6.1.1), encoded by bin55.fa_assembly.RAST.CDS.1810 and bin55.fa_assembly.RAST.CDS.1537 and bin55.fa_assembly.RAST.CDS.1810_mRNA.
- L-Cysteine + O-Succinyl-L-homoserine -> Succinate + H+ + (2R)-2-azaniumyl-4-{[(2R)-2-azaniumyl-2-carboxylatoethyl]sulfanyl}butanoate in the cytosol. O-Succinyl-L-homoserine succinate-lyase (adding cysteine) (EC 4.2.99.9, 2.5.1.48), encoded by bin55.fa_assembly.RAST.CDS.1230 and bin55.fa_assembly.RAST.CDS.2076.
- H2S + O-Acetyl-L-homoserine -> Acetate + Homocysteine in the cytosol. O-acetyl-L-homoserine:hydrogen sulfide S-(3-amino-3-carboxypropyl)transferase (EC 4.2.99.10, 2.5.1.49), encoded by bin55.fa_assembly.RAST.CDS.1230 and bin55.fa_assembly.RAST.CDS.2076.
- Homocysteine + 5-Methyltetrahydrofolate <-> L-Methionine + Tetrahydrofolate in the cytosol. 5-Methyltetrahydrofolate:L-homocysteine S-methyltransferase (EC 2.1.1.13), encoded by bin55.fa_assembly.RAST.CDS.434_mRNA and bin55.fa_assembly.RAST.CDS.434.
- H2O + ATP + L-Methionine -> Phosphate + PPi + S-Adenosyl-L-methionine + H+ in the cytosol. ATP:L-methionine S-adenosyltransferase (EC 2.5.1.6), encoded by bin55.fa_assembly.RAST.CDS.754_mRNA and bin55.fa_assembly.RAST.CDS.754.
- S-Adenosyl-L-methionine + H+ -> CO2 + S-Adenosylmethioninamine in the cytosol. S-adenosyl-L-methionine carboxy-lyase [(5-deoxy-5-adenosyl)(3-aminopropyl)methylsulfonium-forming] (EC 4.1.1.50), no gene assigned.
- S-Adenosylmethioninamine + Putrescine -> H+ + 5-Methylthioadenosine + Spermidine in the cytosol. S-Adenosylmethioninamine:putrescine 3-aminopropyltransferase (EC 2.5.1.16), no gene assigned.
- 5-Methylthioadenosine + H2O -> Adenine + 5-Methylthio-D-ribose in the cytosol. Methylthioadenosine methylthioribohydrolase (EC 3.2.2.16, 3.2.2.9), no gene assigned.
- ATP + 5-Methylthio-D-ribose -> ADP + H+ + methylthioribose-1-phosphate in the cytosol. ATP:S5-methyl-5-thio-D-ribose 1-phosphotransferase (EC 2.7.1.100), encoded by bin55.fa_assembly.RAST.CDS.1556 and bin55.fa_assembly.RAST.CDS.1556_mRNA.
- H2O + L-Methionine + trdox <-> L-Methionine S-oxide + trdrd in the cytosol. L-methionine:oxidized-thioredoxin S-oxidoreductase (EC 1.8.4.13, 1.8.4.14), encoded by (bin55.fa_assembly.RAST.CDS.1750 and bin55.fa_assembly.RAST.CDS.975 and bin55.fa_assembly.RAST.CDS.1750_mRNA) or (bin55.fa_assembly.RAST.CDS.1751 and bin55.fa_assembly.RAST.CDS.1751_mRNA).
- H2S2O3 + O-Acetyl-L-homoserine + trdrd -> Acetate + H+ + Sulfite + Homocysteine + trdox in the cytosol. O-acetyl-L-homoserine acetate-lyase (L-homocysteine forming), encoded by bin55.fa_assembly.RAST.CDS.1230 and bin55.fa_assembly.RAST.CDS.2076.
- Succinyl-CoA + L-Homoserine -> CoA + O-Succinyl-L-homoserine in the cytosol. Succinyl-CoA:L-homoserine O-succinyltransferase (EC 2.3.1.46), encoded by bin55.fa_assembly.RAST.CDS.1231_mRNA and bin55.fa_assembly.RAST.CDS.1231.
- H2S + O-Succinyl-L-homoserine -> Succinate + Homocysteine in the cytosol. O4-succinyl-L-homoserine:hydrogen sulfide S-(3-amino-3-carboxypropyl)transferase (EC 2.5.1.-, 2.5.1.48), encoded by bin55.fa_assembly.RAST.CDS.1230 and bin55.fa_assembly.RAST.CDS.2076.
- S-Ribosylhomocysteine -> Homocysteine + N-(3-Oxododecanoyl)homoserine lactone in the cytosol. S-(5-deoxy-D-ribos-5-yl)-L-homocysteine homocysteine-lyase[(4S)-4,5-dihydroxypentan-2,3-dione-forming] (EC 4.4.1.21), encoded by bin55.fa_assembly.RAST.CDS.644.
- H2O + S-Adenosyl-homocysteine -> Homocysteine + Adenosine in the cytosol. S-Adenosyl-L-homocysteine hydrolase (EC 3.3.1.1), no gene assigned.

Genes: bin55.fa_assembly.RAST.CDS.1853_mRNA, bin55.fa_assembly.RAST.CDS.1853, bin55.fa_assembly.RAST.CDS.1854_mRNA, bin55.fa_assembly.RAST.CDS.1854, bin55.fa_assembly.RAST.CDS.1230, bin55.fa_assembly.RAST.CDS.2076, bin55.fa_assembly.RAST.CDS.754_mRNA, bin55.fa_assembly.RAST.CDS.754, bin55.fa_assembly.RAST.CDS.1810, bin55.fa_assembly.RAST.CDS.1537, bin55.fa_assembly.RAST.CDS.1810_mRNA, bin55.fa_assembly.RAST.CDS.1556, bin55.fa_assembly.RAST.CDS.1556_mRNA, bin55.fa_assembly.RAST.CDS.1750, bin55.fa_assembly.RAST.CDS.975, bin55.fa_assembly.RAST.CDS.1750_mRNA, bin55.fa_assembly.RAST.CDS.1751, bin55.fa_assembly.RAST.CDS.1751_mRNA, bin55.fa_assembly.RAST.CDS.434_mRNA, bin55.fa_assembly.RAST.CDS.434, bin55.fa_assembly.RAST.CDS.1231_mRNA, bin55.fa_assembly.RAST.CDS.1231, bin55.fa_assembly.RAST.CDS.644